C3R17 (sirno/niche_expansion_data): Lipids
Organism: an organism or community that the file does not name
7 reactions and 11 genes.
The model file names no subsystems; reactions are grouped by the subsystem or pathway that their identifiers have in BiGG, VMH, KEGG or MetaCyc, so a group may be only a fragment of its pathway.

1. Acetyl CoA C acyltransferase  decanoyl CoA (ACACT5r_1), EC 2.3.1.16
   Acetyl-CoA + Decanoyl CoA ⇌ 3-Oxododecanoyl-CoA + CoA  (cytosol)
   Genes: SEED_fig_6666666_289152_peg_2052

2. Acetyl CoA C acyltransferase  dodecanoyl CoA (ACACT6r_1)
   Acetyl-CoA + Dodecanoyl CoA n C120CoA ⇌ 3-Oxotetradecanoyl-CoA + CoA  (cytosol)
   Genes: SEED_fig_6666666_289152_peg_2052

3. Acyl CoA dehydrogenase  2 methylbutnoyl CoA (ACOAD20), EC 1.3.99.2
   O2 + 2 2-Methylbutanoyl-CoA → 2 H2O + 2 Trans-2-Methylbut-2-enoyl-CoA  (cytosol)
   Genes: SEED_fig_6666666_289152_peg_2051

4. Acyl CoA dehydrogenase  decanoyl CoA (ACOAD4_1), EC 1.1.1, 1.3.99.3
   NAD+ + Decanoyl CoA ⇌ Trans-Dec-2-enoyl-CoA + H+ + NADH  (cytosol)
   Genes: SEED_fig_6666666_289152_peg_3767 or SEED_fig_6666666_289152_peg_931

5. Acyl CoA dehydrogenase  dodecanoyl CoA (ACOAD5_1)
   NAD+ + Dodecanoyl CoA n C120CoA ⇌ H+ + NADH + Trans Dodec 2 enoyl CoA  (cytosol)
   Genes: SEED_fig_6666666_289152_peg_3767 or SEED_fig_6666666_289152_peg_931

6. 3 hydroxyacyl CoA dehydrogenase (HACOADr)
   NAD+ + 3-Hydroxy-2-methylpropanoate → H+ + NADH + S Methylmalonate semialdehyde  (cytosol)
   Genes: SEED_fig_6666666_289152_peg_2053

7. B-ketoacyl synthetase (n-C14:0) (KAS2), EC 2.3.1.41
   Acetyl-CoA + 17 H+ + 6 Malonyl-CoA + 12 NADPH → 6 CO2 + 7 CoA + 5 H2O + 12 NADP+ + Tetradecanoate (n-C14:0)  (cytosol)
   Genes: (SEED_fig_6666666_289152_peg_1349 and SEED_fig_6666666_289152_peg_290) or (SEED_fig_6666666_289152_peg_1349 and SEED_fig_6666666_289152_peg_2181 and SEED_fig_6666666_289152_peg_2450 and SEED_fig_6666666_289152_peg_325) or (SEED_fig_6666666_289152_peg_1349 and SEED_fig_6666666_289152_peg_2450 and SEED_fig_6666666_289152_peg_2712 and SEED_fig_6666666_289152_peg_325)

Genes: SEED_fig_6666666_289152_peg_2052, SEED_fig_6666666_289152_peg_2051, SEED_fig_6666666_289152_peg_3767, SEED_fig_6666666_289152_peg_931, SEED_fig_6666666_289152_peg_2053, SEED_fig_6666666_289152_peg_1349, SEED_fig_6666666_289152_peg_290, SEED_fig_6666666_289152_peg_2181, SEED_fig_6666666_289152_peg_2450, SEED_fig_6666666_289152_peg_325, SEED_fig_6666666_289152_peg_2712